Nucleotide interconversion in Escherichia coli 2362 75
Subsystem of AGORA2 Escherichia coli 2362 75, a genome-scale metabolic model of Escherichia coli 2362 75, version 2.01. It holds 87 reactions and 80 genes.

1. 2,3-Cyclic UMP 3-nucleotidohydrolase (23PDE2), EC 3.1.4.16
   2,3-cyclic UMP(1-) + H2O → 3-UMP(2-) + H+  (cytosol)
   Genes: EC236275_RS16210

2. 2,3-Cyclic CMP 3-nucleotidohydrolase (23PDE4), EC 3.1.4.16
   2,3-Cyclic CMP + H2O → 3-cmp + H+  (cytosol)
   Genes: EC236275_RS16210

3. 2,3-Cyclic AMP 3-nucleotidohydrolase (23PDE7), EC 3.1.4.16
   2,3-Cyclic AMP + H2O → 3-AMP(2-) + H+  (cytosol)
   Genes: EC236275_RS16210

4. 2,3-Cyclic GMP 3-nucleotidohydrolase (23PDE9), EC 3.1.4.16
   2,3-Cyclic GMP + H2O → 3-GMP + H+  (cytosol)
   Genes: EC236275_RS16210

5. Adenylate Kinase (ADK1), EC 2.7.4.3
   AMP + ATP ⇌ 2 ADP  (cytosol)
   Genes: 670897.3.243_17.peg

6. Adentylate Kinase (GTP) (ADK3), EC 2.7.4.10, 2.7.4.4
   AMP + GTP ⇌ ADP + GDP  (cytosol)
   Genes: 670897.3.243_17.peg

7. Adenylate Cyclase (ADNCYC), EC 4.6.1.1
   ATP → 3,5-cyclic AMP(1-) + Diphosphate  (cytosol)
   Genes: (EC236275_RS04055 or WP_000281694.1 or EC236275_RS00230) or (EC236275_RS04055 or EC236275_RS00230 or WP_000281694.1)

8. 3, 5-Cyclic-Nucleotide Phosphodiesterase (PDE1), EC 3.1.4.17, 3.1.4.53
   3,5-cyclic AMP(1-) + H2O → AMP + H+  (cytosol)
   Genes: EC236275_RS03960

9. ADPribose Diphosphatase (ADPRDP), EC 3.6.1.13
   ADPribose + H2O → AMP + 2 H+ + alpha-D-Ribose 5-phosphate  (cytosol)
   Genes: WP_000917117.1 or EC236275_RS03970

10. AMP nucleosidase (AMPN), EC 3.2.2.4
   AMP + H2O → Adenine + alpha-D-Ribose 5-phosphate  (cytosol)
   Genes: WP_001060231.1 or EC236275_RS10445

11. adenine deaminase (ADD), EC 3.5.4.2
   Adenine + H2O + H+ → Hypoxanthine + Ammonium  (cytosol)
   Genes: EC236275_RS07130 or WP_001065680.1

12. hypoxanthine dehydrogenase (HXAND), EC 1.17.1.4
   H2O + Hypoxanthine + NAD+ → H+ + NADH + Xanthine  (cytosol)
   Genes: EC236275_RS20810 or EC236275_RS20815 or EC236275_RS20820

13. Purine-Nucleoside Phosphorylase (Xanthosine) (PUNP7), EC 2.4.2.-, 2.4.2.1
   phosphate + xanthosine ⇌ alpha-D-Ribose 1-phosphate + Xanthine  (cytosol)
   Genes: EC236275_RS15340 or EC236275_RS08110 or (WP_000224879.1 or WP_000283878.1)

14. Purine-Nucleoside Phosphorylase (Adenosine) (PUNP1), EC 2.4.2.1
   Adenosine + phosphate ⇌ Adenine + alpha-D-Ribose 1-phosphate  (cytosol)
   Genes: EC236275_RS15340 or EC236275_RS08110 or (WP_000283878.1 or WP_000224879.1)

15. Ap4A hydrolase (AP4AH), EC 3.6.1.41
   P(1),P(4)-bis(5-adenosyl) tetraphosphate(4-) + H2O → 2 ADP + 2 H+  (cytosol)
   Genes: EC236275_RS15020

16. 3, 5-Bisphosphate Nucleotidase (BPNT), EC 3.1.3.7, 3.1.3.97
   H2O + adenosine 3,5-bismonophosphate(4-) → AMP + phosphate  (cytosol)
   Genes: EC236275_RS16205

17. 3,5-Cyclic-nucleotide 5-nucleotidohydrolase (CNNH)
   3,5-Cyclic nucleotide + H2O ⇌ Nucleoside 5-phosphate  (cytosol)
   Genes: EC236275_RS03960

18. ATPcytidine 5-Phosphotransferase (CYTDK1), EC 2.7.1.213, 2.7.1.48
   ATP + Cytidine → ADP + CMP + H+  (cytosol)
   Genes: EC236275_RS09880 or WP_001295424.1 or (WP_000808354.1 or EC236275_RS20565)

19. cytidine kinase (GTP) (CYTDK2), EC 2.7.1.213, 2.7.1.48
   Cytidine + GTP → CMP + GDP + H+  (cytosol)
   Genes: EC236275_RS09880 or WP_001295424.1 or (WP_000808354.1 or EC236275_RS20565)

20. Cytidylate Kinase (CMP) (CYTK1), EC 2.7.4.14, 2.7.4.25
   ATP + CMP ⇌ ADP + CDP  (cytosol)
   Genes: EC236275_RS02225 or WP_000125016.1

21. adenylate kinase (CTP) (ADK5)
   AMP + CTP ⇌ ADP + CDP  (cytosol)
   Genes: 670897.3.243_17.peg

22. Nucleoside-Diphosphate Kinase (ATP:CDP) (NDPK3), EC 2.7.4.6
   ATP + CDP ⇌ ADP + CTP  (cytosol)
   Genes: EC236275_RS18220 or WP_000963849.1

23. dCTP deaminase (DCTPD2), EC 3.5.4.13
   CTP + H2O + H+ → Ammonium + UTP  (cytosol)
   Genes: EC236275_RS09885 or WP_001234767.1

24. CTP Synthase (NH3) (CTPS1), EC 6.3.4.2
   ATP + Ammonium + UTP → ADP + CTP + 2 H+ + phosphate  (cytosol)
   Genes: EC236275_RS20450 or (EC236275_RS04585 or WP_000207680.1)

25. ribonucleoside-triphosphate reductase (CTP) (RNTR3), EC 1.17.4.2
   CTP + Reduced thioredoxin → dCTP + H2O + Oxidized thioredoxin  (cytosol)
   Genes: EC236275_RS16095

26. adenylate kinase (dCTP) (ADK8)
   AMP + dCTP ⇌ ADP + dCDP  (cytosol)
   Genes: 670897.3.243_17.peg

27. Cytidylate Kinase (dCMP) (CYTK2), EC 2.7.4.13, 2.7.4.14, 2.7.4.25
   ATP + dCMP ⇌ ADP + dCDP  (cytosol)
   Genes: EC236275_RS02225 or WP_000125016.1

28. Nucleoside-Diphosphate Kinase (ATP:dCDP) (NDPK7), EC 2.7.4.6
   ATP + dCDP ⇌ ADP + dCTP  (cytosol)
   Genes: EC236275_RS18220 or WP_000963849.1

29. dCTP deaminase (DCTPD), EC 3.5.4.13
   dCTP + H2O + H+ → dUTP + Ammonium  (cytosol)
   Genes: EC236275_RS09885 or WP_001234767.1

30. adenylate kinase (dUTP) (ADK11)
   AMP + dUTP ⇌ ADP + dUDP  (cytosol)
   Genes: 670897.3.243_17.peg

31. Nucleoside-Diphosphate Kinase (ATP:dUDP) (NDPK6), EC 2.7.4.6
   ATP + dUDP ⇌ ADP + dUTP  (cytosol)
   Genes: EC236275_RS18220 or WP_000963849.1

32. ATP:dUMP Phosphotransferase (URIDK3), EC 3.2.1.18
   ATP + dUMP ⇌ ADP + dUDP  (cytosol)
   Genes: EC236275_RS17055 or EC236275_RS06860 or WP_001295237.1

33. UTPcytidine 5-phosphotransferase (CYTDK4), EC 2.7.1.48
   Cytidine + UTP → CMP + H+ + UDP  (cytosol)
   Genes: EC236275_RS09880 or WP_001295424.1 or (WP_000808354.1 or EC236275_RS20565)

34. Nucleoside-Diphosphate Kinase (ATP:UDP) (NDPK2), EC 2.7.4.6
   ATP + UDP ⇌ ADP + UTP  (cytosol)
   Genes: 670897.3.1143_16.peg

35. ribonucleoside-triphosphate reductase (UTP) (RNTR4), EC 1.17.4.2
   Reduced thioredoxin + UTP → dUTP + H2O + Oxidized thioredoxin  (cytosol)
   Genes: EC236275_RS16095

36. Uridine triphosphate:AMP phosphotransferase (UTPATPT), EC 2.7.4.10
   AMP + UTP ⇌ ADP + UDP  (cytosol)
   Genes: 670897.3.243_17.peg

37. Ribonucleoside-Diphosphate Reductase (CDP) (RNDR3), EC 1.17.4.1
   CDP + Reduced thioredoxin → dCDP + H2O + Oxidized thioredoxin  (cytosol)
   Genes: EC236275_RS08870 or (EC236275_RS17575 and EC236275_RS17585 and EC236275_RS17580) or EC236275_RS08875

38. Deoxyguanylate Kinase (dGMP:ATP) (DGK1), EC 2.7.4.12, 2.7.4.13, 2.7.4.8
   ATP + dGMP ⇌ ADP + dGDP  (cytosol)
   Genes: (EC236275_RS17055 or EC236275_RS06860 or WP_001295237.1) or (WP_001295237.1 or EC236275_RS06860 or EC236275_RS17055)

39. adenylate kinase (dGTP) (ADK9)
   AMP + dGTP ⇌ ADP + dGDP  (cytosol)
   Genes: 670897.3.243_17.peg

40. Nucleoside-Diphosphate Kinase (ATP:dGDP) (NDPK5), EC 2.7.4.6
   ATP + dGDP ⇌ ADP + dGTP  (cytosol)
   Genes: EC236275_RS18220 or WP_000963849.1

41. Nucleoside triphosphate tripolyhydrolase (NTPTP1), EC 3.1.5.1
   dGTP + H2O → Deoxyguanosine + triphosphate(5-)  (cytosol)
   Genes: WP_000057087.1 or WP_000271620.1

42. adenylate kinase (Inorganic triphosphate) (ADK2), EC 2.7.4.3
   AMP + triphosphate(5-) ⇌ ADP + Diphosphate  (cytosol)
   Genes: WP_001313630.1 or EC236275_RS22445

43. Deoxyuridine Kinase (ATP:Deoxyuridine) (DURIK1), EC 2.7.1.145, 2.7.1.21
   ATP + Deoxyuridine → ADP + dUMP + H+  (cytosol)
   Genes: (EC236275_RS13625 or WP_000068076.1) or WP_001173653.1

44. Thymidylate Synthase (TMDS), EC 2.1.1.45
   dUMP + 5,10-Methylenetetrahydrofolate → 7,8-Dihydrofolate + dTMP  (cytosol)
   Genes: 670897.3.1489_20.peg or 670897.3.620_20.peg

45. DTMP Kinase (DTMPK), EC 2.7.4.12, 2.7.4.13, 2.7.4.9
   ATP + dTMP → ADP + dTDP  (cytosol)
   Genes: WP_001257002.1 or EC236275_RS03120

46. adenylate kinase (dTTP) (ADK10)
   AMP + dTTP ⇌ ADP + dTDP  (cytosol)
   Genes: 670897.3.243_17.peg

47. Nucleoside-Diphosphate Kinase (ATP:dTDP) (NDPK4), EC 2.7.4.6
   ATP + dTDP ⇌ ADP + dTTP  (cytosol)
   Genes: EC236275_RS18220 or WP_000963849.1

48. Deoxyuridine Phosphorylase (DURIPP), EC 2.4.2.1, 2.4.2.2, 2.4.2.3, 2.4.2.4
   Deoxyuridine + phosphate ⇌ 2-Deoxy-D-ribose 1-phosphate + uracil  (cytosol)
   Genes: EC236275_RS15340 or (WP_000224879.1 or WP_000283878.1)

49. guanosine-5-triphosphate,3-diphosphate diphosphatase (GTPDPDP), EC 3.6.1.40
   Guanosine 3-diphosphate 5-triphosphate + H2O → H+ + phosphate + Guanosine 3,5-bis(diphosphate)  (cytosol)
   Genes: EC236275_RS00090 or WP_001314257.1

50. guanosine-3,5-bis(diphosphate) 3-diphosphatase (PPGPPDP), EC 3.1.7.2
   H2O + Guanosine 3,5-bis(diphosphate) → GDP + Diphosphate  (cytosol)
   Genes: EC236275_RS20470 or EC236275_RS06870

51. GTP:GTP guanylyltransferase (GTPGT)
   2 GTP + H+ ⇌ Bis(5-guanosyl) tetraphosphate/GppppG + Diphosphate  (cytosol)
   Genes: WP_000111472.1

52. Inosine hydrolase (INSH), EC 3.2.2.8
   H2O + Inosine → Hypoxanthine + D-ribose  (cytosol)
   Genes: EC236275_RS15130 or EC236275_RS09220

53. Nucleoside-Diphosphate Kinase (ATP:GDP) (NDPK1), EC 2.7.4.6
   ATP + GDP ⇌ ADP + GTP  (cytosol)
   Genes: EC236275_RS18220 or WP_000963849.1

54. Nucleoside-Diphosphate Kinase (ATP:DIDP) (NDPK10), EC 2.7.4.6
   ATP + dIDP ⇌ ADP + dITP(4-)  (cytosol)
   Genes: WP_000963849.1

55. ATP:nucleoside-phosphate phosphotransferase (NPPH)
   ATP + Nucleoside phosphate ⇌ ADP + Nucleoside diphosphate  (cytosol)
   Genes: WP_001295237.1 or EC236275_RS06860 or EC236275_RS17055

56. 5-Nucleotidase (dAMP) (NTD6), EC 3.1.3.5, 3.1.3.89
   dAMP(2-) + H2O → 2-deoxyadenosine + phosphate  (cytosol)
   Genes: EC236275_RS18350 or EC236275_RS18360 or EC236275_RS22475 or EC236275_RS18345

57. Deoxyadenosine Deaminase (DADA), EC 3.5.4.4
   2-deoxyadenosine + H2O + H+ → Deoxyinosine + Ammonium  (cytosol)
   Genes: EC236275_RS13025 or WP_000567515.1

58. 5-Nucleotidase (AMP) (NTD7), EC 3.1.3.5
   AMP + H2O → Adenosine + phosphate  (cytosol)
   Genes: EC236275_RS18345 or EC236275_RS22475 or EC236275_RS18360 or EC236275_RS18350

59. Adenosine Kinase (ADNK1), EC 2.7.1.20, 2.7.1.74
   Adenosine + ATP → ADP + AMP + H+  (cytosol)
   Genes: EC236275_RS14750 or WP_001269526.1

60. 5-Nucleotidase (dGMP) (NTD8), EC 3.1.3.5, 3.1.3.89
   dGMP + H2O → Deoxyguanosine + phosphate  (cytosol)
   Genes: EC236275_RS18350 or EC236275_RS22475 or EC236275_RS18345 or EC236275_RS18360

61. 3, 5-Cyclic-Nucleotide Phosphodiesterase (PDE4), EC 3.1.4.17, 3.1.4.35
   3,5-cyclic GMP(1-) + H2O → GMP + H+  (cytosol)
   Genes: EC236275_RS03960

62. Guanylate Kinase (GMP:ATP) (GK1), EC 2.7.4.8
   ATP + GMP ⇌ ADP + GDP  (cytosol)
   Genes: (EC236275_RS06860 or EC236275_RS17055 or WP_001295237.1) or (WP_001295237.1 or EC236275_RS06860 or EC236275_RS17055)

63. guanylate kinase (GMPdATP) (GK2), EC 2.7.4.8
   dATP + GMP ⇌ dADP + GDP  (cytosol)
   Genes: EC236275_RS17055 or EC236275_RS06860 or WP_001295237.1

64. adenylate kinase (dATP) (ADK7)
   AMP + dATP ⇌ ADP + dADP  (cytosol)
   Genes: 670897.3.243_17.peg

65. Nucleoside-Diphosphate Kinase (ATP:dADP) (NDPK8), EC 2.7.4.6
   ATP + dADP ⇌ ADP + dATP  (cytosol)
   Genes: EC236275_RS18220 or WP_000963849.1

66. ATP:AMP Phosphotransferase Ec:2.7.4.11 (r0345)
   ATP + dAMP(2-) ⇌ ADP + dADP  (cytosol)
   Genes: WP_001313630.1 or EC236275_RS22445

67. GMP Reductase (GMPR), EC 1.7.1.7
   GMP + 2 H+ + NADPH → IMP + NADP+ + Ammonium  (cytosol)
   Genes: 670897.3.1924.peg

68. Adenylosuccinate Synthase (ADSS), EC 6.3.4.4
   L-aspartate + GTP + IMP → N6-(1,2-Dicarboxyethyl)-AMP + GDP + 2 H+ + phosphate  (cytosol)
   Genes: 670897.3.1543.peg or 670897.3.1544.peg

69. IMP Dehydrogenase (IMPD), EC 1.1.1.205
   H2O + IMP + NAD+ → H+ + NADH + Xanthosine 5-phosphate  (cytosol)
   Genes: 670897.3.1129_19.peg

70. GMP Synthase (GMPS2), EC 6.3.5.2
   ATP + L-glutamine + H2O + Xanthosine 5-phosphate → AMP + L-glutamate + GMP + 2 H+ + Diphosphate  (cytosol)
   Genes: 670897.3.1130_17.peg

71. 5-Nucleotidase (GMP) (NTD9), EC 3.1.3.5
   GMP + H2O → Guanosine + phosphate  (cytosol)
   Genes: EC236275_RS18350 or EC236275_RS18360 or EC236275_RS18345 or EC236275_RS22475

72. Guanosine ribohydrolase (GNNUC), EC 3.2.2.1
   Guanosine + H2O → Guanine + D-ribose  (cytosol)
   Genes: EC236275_RS15130 or EC236275_RS09220

73. guanosine kinase (GSNK), EC 2.7.1.73
   ATP + Guanosine → ADP + GMP + H+  (cytosol)
   Genes: EC236275_RS22460

74. Guanosine Aminohydrolase (r1384), EC 3.5.4.15
   Guanosine + H2O + H+ ⇌ Ammonium + xanthosine  (cytosol)
   Genes: EC236275_RS10075

75. Xanthosine hydrolase (XTSNH), EC 3.2.2.8
   H2O + xanthosine → D-ribose + Xanthine  (cytosol)
   Genes: EC236275_RS15130 or EC236275_RS09220

76. 5-Nucleotidase (XMP) (NTD10), EC 3.1.3.5
   H2O + Xanthosine 5-phosphate → phosphate + xanthosine  (cytosol)
   Genes: EC236275_RS18360 or EC236275_RS22475 or EC236275_RS18345 or EC236275_RS18350

77. Ribonucleoside-Diphosphate Reductase (ADP) (RNDR1), EC 1.17.4.1
   ADP + Reduced thioredoxin → dADP + H2O + Oxidized thioredoxin  (cytosol)
   Genes: EC236275_RS08870 or (EC236275_RS17580 and EC236275_RS17585 and EC236275_RS17575) or EC236275_RS08875

78. Ribonucleoside-Diphosphate Reductase (GDP) (RNDR2), EC 1.17.4.1
   GDP + Reduced thioredoxin → dGDP + H2O + Oxidized thioredoxin  (cytosol)
   Genes: EC236275_RS08870 or (EC236275_RS17575 and EC236275_RS17585 and EC236275_RS17580) or EC236275_RS08875

79. Ribonucleoside-Diphosphate Reductase (UDP) (RNDR4), EC 1.17.4.1
   Reduced thioredoxin + UDP → dUDP + H2O + Oxidized thioredoxin  (cytosol)
   Genes: EC236275_RS08870 or (EC236275_RS17585 and EC236275_RS17575 and EC236275_RS17580) or EC236275_RS08875

80. ribonucleoside-triphosphate reductase (ATP) (RNTR1), EC 1.17.4.2
   ATP + Reduced thioredoxin → dATP + H2O + Oxidized thioredoxin  (cytosol)
   Genes: EC236275_RS16095

81. ribonucleoside-triphosphate reductase (GTP) (RNTR2), EC 1.17.4.2
   GTP + Reduced thioredoxin → dGTP + H2O + Oxidized thioredoxin  (cytosol)
   Genes: EC236275_RS16095

82. Sulfate Adenylyltransferase (SADT), EC 2.7.7.4
   ATP + H+ + sulfate → 5-adenylyl sulfate(2-) + Diphosphate  (cytosol)
   Genes: 670897.3.704_10.peg or 670897.3.705_9.peg

83. Adenylyl-Sulfate Kinase (ADSK), EC 2.7.1.25
   5-adenylyl sulfate(2-) + ATP → ADP + H+ + Phosphoadenosine phosphosulfate  (cytosol)
   Genes: 670897.3.706.peg

84. Thymidine Kinase (ATP:Thymidine) (TMDK1), EC 2.7.1.145, 2.7.1.21
   ATP + Thymidine → ADP + dTMP + H+  (cytosol)
   Genes: (WP_000068076.1 or EC236275_RS13625) or WP_001173653.1

85. UMP Kinase (UMPK), EC 2.7.4.14, 2.7.4.22, 2.7.4.4
   ATP + UMP ⇌ ADP + UDP  (cytosol)
   Genes: (WP_001313630.1 or EC236275_RS22445) or (EC236275_RS06860 or EC236275_RS17055 or WP_001295237.1)

86. ITPcytidine 5-phosphotransferase (CYTDK3), EC 2.7.4.14
   Cytidine + ITP(3-) → CMP + H+ + IDP(3-)  (cytosol)
   Genes: (EC236275_RS02225 or WP_000125016.1) or (EC236275_RS20565 or WP_000808354.1)

87. Nucleoside-Diphosphate Kinase (ATP:IDP) (NDPK9), EC 2.7.4.6
   ATP + IDP(3-) ⇌ ADP + ITP(3-)  (cytosol)
   Genes: EC236275_RS18220 or WP_000963849.1